Aminosugar metabolism in Neisseria sicca ATCC 29256
Subsystem of AGORA2 Neisseria sicca ATCC 29256, a genome-scale metabolic model of Neisseria sicca ATCC 29256, version 2.01. It holds 4 reactions and 4 genes.
Reactions are grouped by the subsystem they have in other AGORA2 strains.

1. Glutamine-Fructose-6-Phosphate Transaminase (GF6PTA), EC 2.6.1.16
   D-Fructose 6-phosphate + L-glutamine → D-Glucosamine 6-phosphate + L-glutamate  (cytoplasm)
   Genes: NEISICOT_RS01320

2. UDP-N-Acetylglucosamine Diphosphorylase (UAGDP), EC 2.7.7.23
   N-Acetyl-D-glucosamine 1-phosphate + proton + UTP → Diphosphate + UDP-N-acetyl-alpha-D-glucosamine(2-)  (cytoplasm)
   Genes: NEISICOT_RS01150 and NEISICOT_RS01150

3. UDP-N-acetylglucosamine acyltransferase (UAGAAT), EC 2.3.1.129
   (R)-3-Hydroxytetradecanoyl-[acyl-carrier protein] + UDP-N-acetyl-alpha-D-glucosamine(2-) ⇌ acyl carrier protein + UDP-3-O-(3-hydroxytetradecanoyl)-N-acetylglucosamine  (cytoplasm)
   Genes: NEISICOT_RS07255

4. UDP-N-acetylglucosamine 1-carboxyvinyltransferase (EC 2.5.1.7) (UAGCVT_r)
   Phosphoenolpyruvate + UDP-N-acetyl-alpha-D-glucosamine(2-) ⇌ hydrogenphosphate + UDP-N-acetyl-3-O-(1-carboxyvinyl)-D-glucosamine  (cytoplasm)
   Genes: NEISICOT_RS11060